Biosynthesis of nucleotide sugars - Rhodococcus opacus B4
KEGG pathway rop01250
Organism: Rhodococcus opacus B4 (Prokaryotes > Bacteria > Actinomycetota > Rhodococcus)
Projected from a reference pathway through KEGG orthologs, so not all of it need apply to this organism.
Class: Pathway map

UDP-MurNAc biosynthesis, Fru-6P => UDP-MurNAc (module M00995, complete in this genome)
1. D-Fructose 6-phosphate => D-Glucosamine 6-phosphate. L-Glutamine + D-Fructose 6-phosphate <=> L-Glutamate + D-Glucosamine 6-phosphate (R00768, EC 2.6.1.16). Catalysed by glutamine---fructose-6-phosphate transaminase (isomerizing): glmS (ROP_62370).
2. D-Glucosamine 6-phosphate => alpha-D-Glucosamine 1-phosphate. alpha-D-Glucosamine 1-phosphate <=> D-Glucosamine 6-phosphate (R02060, EC 5.4.2.10). Catalysed by phosphoglucosamine mutase: glmM (ROP_62320).
3. alpha-D-Glucosamine 1-phosphate => N-Acetyl-alpha-D-glucosamine 1-phosphate. Acetyl-CoA + alpha-D-Glucosamine 1-phosphate <=> CoA + N-Acetyl-alpha-D-glucosamine 1-phosphate (R05332, EC 2.3.1.157). Catalysed by bifunctional UDP-N-acetylglucosamine pyrophosphorylase / glucosamine-1-phosphate N-acetyltransferase: glmU (ROP_57890).
4. N-Acetyl-alpha-D-glucosamine 1-phosphate => UDP-N-acetyl-alpha-D-glucosamine. UTP + N-Acetyl-alpha-D-glucosamine 1-phosphate <=> Diphosphate + UDP-N-acetyl-alpha-D-glucosamine (R00416, EC 2.7.7.23). Catalysed by bifunctional UDP-N-acetylglucosamine pyrophosphorylase / glucosamine-1-phosphate N-acetyltransferase: glmU.
5. UDP-N-acetyl-alpha-D-glucosamine => UDP-N-acetyl-3-(1-carboxyvinyl)-D-glucosamine. Phosphoenolpyruvate + UDP-N-acetyl-alpha-D-glucosamine <=> UDP-N-acetyl-3-(1-carboxyvinyl)-D-glucosamine + Orthophosphate (R00660, EC 2.5.1.7). Catalysed by UDP-N-acetylglucosamine 1-carboxyvinyltransferase: murA (ROP_11780).
6. UDP-N-acetyl-3-(1-carboxyvinyl)-D-glucosamine => UDP-N-acetylmuramate. UDP-N-acetylmuramate + NAD+ <=> UDP-N-acetyl-3-(1-carboxyvinyl)-D-glucosamine + NADH + H+ (R03191, EC 1.3.1.98). Catalysed by UDP-N-acetylmuramate dehydrogenase: murB (ROP_17580). Alternatively: UDP-N-acetylmuramate + NADP+ <=> UDP-N-acetyl-3-(1-carboxyvinyl)-D-glucosamine + NADPH + H+ (R03192, EC 1.3.1.98). Catalysed by UDP-N-acetylmuramate dehydrogenase: murB.

GDP-D-Rha4N biosynthesis, Fru-6P => GDP-D-Rha4N (module M01006, complete in this genome)
1. D-Fructose 6-phosphate <=> D-Mannose 6-phosphate. D-Mannose 6-phosphate <=> D-Fructose 6-phosphate (R00772, EC 5.3.1.8). Catalysed by mannose-6-phosphate isomerase: manA (ROP_63800).
2. D-Mannose 6-phosphate <=> D-Mannose 1-phosphate (R01818, EC 5.4.2.8). Catalysed by phosphomannomutase: ROP_63170, manB (ROP_63780).
3. D-Mannose 1-phosphate => GDP-mannose. GTP + D-Mannose 1-phosphate <=> Diphosphate + GDP-mannose (R00885, EC 2.7.7.13). Catalysed by mannose-1-phosphate guanylyltransferase: ROP_63710.
4. GDP-mannose => GDP-4-dehydro-6-deoxy-D-mannose. GDP-mannose <=> GDP-4-dehydro-6-deoxy-D-mannose + H2O (R00888, EC 4.2.1.47). Catalysed by GDPmannose 4,6-dehydratase: gmd (ROP_pKNR-00800).
5. GDP-4-dehydro-6-deoxy-D-mannose => GDP-4-amino-4,6-dideoxy-alpha-D-mannose. GDP-4-amino-4,6-dideoxy-alpha-D-mannose + 2-Oxoglutarate <=> GDP-4-dehydro-6-deoxy-D-mannose + L-Glutamate (R10460, EC 2.6.1.102). Catalysed by perosamine synthetase: ROP_39650.

UDP-Glc biosynthesis, Glc => UDP-Glc (module M00549, complete in this genome)
1. alpha-D-Glucose => alpha-D-Glucose 6-phosphate. ATP + alpha-D-Glucose <=> ADP + alpha-D-Glucose 6-phosphate (R01786, EC 2.7.1.2). Catalysed by glucokinase: glk (ROP_08440), glk (ROP_10750), glk (ROP_41910), ROP_52350. Alternatively: Polyphosphate + alpha-D-Glucose <=> Polyphosphate + alpha-D-Glucose 6-phosphate (R02189, EC 2.7.1.63). Catalysed by polyphosphate glucokinase: ppgK (ROP_68090).
2. alpha-D-Glucose 6-phosphate => D-Glucose 1-phosphate. D-Glucose 1-phosphate <=> alpha-D-Glucose 6-phosphate (R00959, EC 5.4.2.2). Catalysed by phosphoglucomutase: pgm (ROP_64700).
3. D-Glucose 1-phosphate => UDP-glucose. UTP + D-Glucose 1-phosphate <=> Diphosphate + UDP-glucose (R00289, EC 2.7.7.9). Catalysed by UTP--glucose-1-phosphate uridylyltransferase: galU (ROP_56970).

dTDP-L-Rha biosynthesis, Glc-1P => dTDP-L-Rha (module M00793, complete in this genome)
1. D-Glucose 1-phosphate => dTDP-glucose. dTTP + D-Glucose 1-phosphate <=> Diphosphate + dTDP-glucose (R02328, EC 2.7.7.24). Catalysed by glucose-1-phosphate thymidylyltransferase: rmlA (ROP_39600).
2. dTDP-glucose => dTDP-4-oxo-6-deoxy-D-glucose. dTDP-glucose <=> dTDP-4-oxo-6-deoxy-D-glucose + H2O (R06513, EC 4.2.1.46). Catalysed by dTDP-glucose 4,6-dehydratase: rmlB (ROP_39610).
3. dTDP-4-oxo-6-deoxy-D-glucose <=> dTDP-4-dehydro-beta-L-rhamnose (R06514, EC 5.1.3.13). Catalysed by dTDP-4-dehydrorhamnose 3,5-epimerase: rmlC (ROP_39590), ROP_58060.
4. dTDP-4-dehydro-beta-L-rhamnose => dTDP-L-rhamnose. dTDP-L-rhamnose + NADP+ <=> dTDP-4-dehydro-beta-L-rhamnose + NADPH + H+ (R02777, EC 1.1.1.133). Catalysed by dTDP-4-dehydrorhamnose reductase: rmlD (ROP_63690).

UDP-Gal biosynthesis, Gal => UDP-Gal (module M00554, complete in this genome)
1. alpha-D-Galactose => alpha-D-Galactose 1-phosphate. ATP + alpha-D-Galactose <=> ADP + alpha-D-Galactose 1-phosphate (R01092, EC 2.7.1.6). Catalysed by galactokinase: galK (ROP_55610).
2. alpha-D-Galactose 1-phosphate => UDP-alpha-D-galactose. UDP-glucose + alpha-D-Galactose 1-phosphate <=> D-Glucose 1-phosphate + UDP-alpha-D-galactose (R00955, EC 2.7.7.12). Catalysed by UDPglucose--hexose-1-phosphate uridylyltransferase: galT (ROP_55620).

UDP-Galf biosynthesis, UDP-Glc => UDP-Galf (module M01004, complete in this genome)
1. UDP-glucose <=> UDP-alpha-D-galactose (R00291, EC 5.1.3.2). Catalysed by UDP-glucose 4-epimerase: ROP_17300, ROP_22750, ROP_55580, galE (ROP_67940).
2. UDP-alpha-D-galactose <=> UDP-alpha-D-galactofuranose (R00505, EC 5.4.99.9). Catalysed by UDP-galactopyranose mutase: glf (ROP_39310).

Further reactions
Sedoheptulose 7-phosphate <=> D-glycero-beta-D-manno-Heptose 7-phosphate (R05645, EC 5.3.1.28). Catalysed by D-sedoheptulose 7-phosphate isomerase: gmhA (ROP_47180).
D-Glucose 1-phosphate => CDP-glucose. CTP + D-Glucose 1-phosphate <=> Diphosphate + CDP-glucose (R00956, EC 2.7.7.33). Catalysed by glucose-1-phosphate cytidylyltransferase: ROP_58090.
UDP-N-acetyl-2-amino-2-deoxy-D-glucuronate => UDP-2-acetamido-2-deoxy-alpha-D-ribo-hex-3-uluronate. UDP-N-acetyl-2-amino-2-deoxy-D-glucuronate + NAD+ <=> UDP-2-acetamido-2-deoxy-alpha-D-ribo-hex-3-uluronate + NADH + H+ (R10140, EC 1.1.1.335). Catalysed by UDP-N-acetyl-2-amino-2-deoxyglucuronate dehydrogenase: ROP_15350.
Sedoheptulose 7-phosphate <=> D-glycero-alpha-D-manno-Heptose 7-phosphate (R09769, EC 5.3.1.28). Catalysed by D-sedoheptulose 7-phosphate isomerase: gmhA.
UDP-glucose => UDP-glucuronate. UDP-glucose + H2O + 2 NAD+ <=> UDP-glucuronate + 2 NADH + 2 H+ (R00286, EC 1.1.1.22). Catalysed by UDPglucose 6-dehydrogenase: udg (ROP_55130), udg (ROP_55250), udg (ROP_pKNR-00780).
GDP-4-dehydro-6-deoxy-D-mannose => GDP-L-fucose. GDP-L-fucose + NADP+ <=> GDP-4-dehydro-6-deoxy-D-mannose + NADPH + H+ (R05692, EC 1.1.1.271). Catalysed by GDP-L-fucose synthase: fcl (ROP_pKNR-00790).
D-Glucose 1-phosphate => ADP-glucose. ATP + D-Glucose 1-phosphate <=> Diphosphate + ADP-glucose (R00948, EC 2.7.7.27). Catalysed by glucose-1-phosphate adenylyltransferase: glgC (ROP_60350).
GDP-mannose => GDP-D-mannuronate. GDP-mannose + H2O + 2 NAD+ <=> GDP-D-mannuronate + 2 NADH + 2 H+ (R00880, EC 1.1.1.132). Catalysed by GDP-mannose 6-dehydrogenase: algD (ROP_57960).
dTDP-6-deoxy-beta-L-talose <=> dTDP-L-rhamnose (R10279, EC 5.1.3.25). Catalysed by dTDP-L-rhamnose 4-epimerase: ROP_41730.
alpha-D-Glucose 6-phosphate <=> D-Fructose 6-phosphate (R13199, EC 5.3.1.9). Catalysed by glucose-6-phosphate isomerase: pgi (ROP_56360).
UDP-glucose => UDP-6-sulfoquinovose. UDP-glucose + Sulfite <=> UDP-6-sulfoquinovose + H2O (R05775, EC 3.13.1.1). Catalysed by UDP-sulfoquinovose synthase: ROP_43120.
UDP-L-arabinose <=> UDP-L-arabinofuranose (R09009, EC 5.4.99.9). Catalysed by UDP-galactopyranose mutase: glf.
D-Fructose => D-Fructose 6-phosphate. ATP + D-Fructose <=> ADP + D-Fructose 6-phosphate (R00760, EC 2.7.1.4). Catalysed by fructokinase: ROP_25070.

Modules complete in this genome
UDP-Glc biosynthesis, Glc => UDP-Glc (M00549)
UDP-Gal biosynthesis, Gal => UDP-Gal (M00554)
dTDP-L-Rha biosynthesis, Glc-1P => dTDP-L-Rha (M00793)
UDP-GlcNAc biosynthesis, prokaryotes, Fru-6P => UDP-GlcNAc (M00909)
UDP-MurNAc biosynthesis, Fru-6P => UDP-MurNAc (M00995)
GDP-L-Fuc biosynthesis, GDP-Man => GDP-L-Fuc (M01016)
GDP-D-Rha4N biosynthesis, Fru-6P => GDP-D-Rha4N (M01006)
UDP-Galf biosynthesis, UDP-Glc => UDP-Galf (M01004)
GDP-Man biosynthesis, Fru-6P => GDP-Man (M01000)
